Reactions with no subsystem in Clostridiales bacterium (part 1 of 2)
Subsystem of Generated by homology with MetaCyc database (JunGeng/Microbiota-D3), a genome-scale metabolic model of Clostridiales bacterium. It holds 356 reactions and 716 genes.

reaction | equation | compartment | EC | gene rule | PMID
LACTATE-RACEMASE-RXN: lactate racemase | (S)-lactate ⇌ (R)-lactate | system | 5.1.2.1 | WP_008720623.1 | -
L-IDITOL-2-DEHYDROGENASE-RXN: L-iditol dehydrogenase;L-iditol 2-dehydrogenase | L-iditol + NAD+ ⇌ keto-L-sorbose + NADH + H+ | system | 1.1.1.14 | WP_008718337.1 or WP_008721349.1 or WP_008722060.1 or WP_008722066.1 or WP_008723168.1 or WP_040382371.1 | -
RXN-16009: 3',5'-nucleoside bisphosphate phosphatase | Nucleoside-3-5-bisphosphate + H2O → Nucleoside-Monophosphates + phosphate | system | 3.1.3.97 | WP_040379454.1 | -
RXN-15761: sodium dodecyl sulfatase | dodecyl sulfate + H2O → 1-dodecanol + H+ + sulfate | system | - | WP_008722446.1 | -
RXN0-7285: homoserine racemase | L-homoserine ⇌ D-homoserine | system | - | WP_008716867.1 or WP_008721091.1 | -
RXN0-7248: palmitoleoyl-CoA synthetase (transporting) | ATP + coenzyme A + palmitoleate → AMP + palmitoleoyl-CoA + diphosphate | system | 6.2.1.3 | WP_008721366.1 | 10328825, 12966144, 12034706
RXN0-7239: oleoyl-CoA synthetase (transporting) | ATP + coenzyme A + oleate → AMP + oleoyl-CoA + diphosphate | system | 6.2.1.3 | WP_008721366.1 | 10328825, 12966144, 12034706
RXN0-7238: cis-vaccenoyl-CoA synthetase (transporting) | ATP + coenzyme A + cis-vaccenate → AMP + cis-vaccenoyl-CoA + diphosphate | system | 6.2.1.3 | WP_008721366.1 | 10328825, 12966144, 12034706
RXN0-7219: galactoside-arabinose galactohydrolase | 3-O-beta-D-galactopyranosyl-D-arabinose + H2O → aldehydo-D-arabinose + beta-D-galactopyranose | system | - | WP_008717561.1 | -
RXN0-7173: glyoxalase III | glyoxal + H2O → glycolate + H+ | system | - | WP_025482120.1 | -
RXN0-7168: tRNA (5-methoxycarbonylmethoxyuridine)-ribose methyltransferase | 5-methoxycarbonylmethoxyU34-tRNA + S-Adenosyl-L-methionine → S-adenosyl-L-homocysteine + H+ + a 5-(methoxycarbonylmethoxy)-2'-O-methyluridine34 in tRNA | system | - | WP_008726191.1 | -
S-ADENOSYLHOMOCYSTEINE-DEAMINASE-RXN: S-adenosylhomocysteine deaminase | S-adenosyl-L-homocysteine + H2O → ammonium + S-Inosyl-L-homocysteine | system | 3.5.4.28 | WP_040380013.1 or WP_050927285.1 | -
RXN0-7115: tRNA threonylcarbamoyladenosine dehydratase | ATP + N6-L-threonylcarbamoyladenine37-tRNAs → ADP + Cyclic-N6-threonylcarbamoyl-A37-tRNAs + H+ + phosphate | system | - | WP_025482649.1 | -
RXN0-7092: nicotinamide riboside phosphorylase | 1-(beta-D ribofuranosyl)nicotinamide + phosphate → nicotinamide + H+ + alpha-D-ribose-1-phosphate | system | - | WP_008724002.1 | -
PNP-RXN: purine nucleoside phosphorylase;purine-nucleoside:phosphate ribosyltransferase | phosphate + Purine-Ribonucleosides ⇌ Purine-Bases + alpha-D-ribose-1-phosphate | system | 2.4.2.1 | WP_008725029.1 or WP_008726715.1 or WP_040381820.1 | -
RXN-15607: 11-deoxycorticosterone reductase | 11-deoxycorticosterone + NADH + H+ → 4-pregnen-20,21-diol-3-one + NAD+ | system | - | WP_008722540.1 | -
RXN0-7013: 2''-O-acetyl-ADP-ribose deacetylase | 2''-O-acetyl-ADP-ribose + H2O → acetate + ADP-D-ribose + H+ | system | - | WP_008717689.1 or WP_008725113.1 | 21257746
RXN0-6994: methyl beta-D-glucoside 6-phosphate glucohydrolase | methyl beta-D-glucoside 6-phosphate + H2O → beta-D-glucose 6-phosphate + methanol | system | 3.2.1.86 | WP_008716042.1 or WP_008716155.1 or WP_008717236.1 or WP_008717365.1 or WP_008722094.1 or WP_008722257.1 or WP_083795163.1 | -
RXN0-6950: 23S rRNA m7G2069 methyltransferase | 23S-rRNA-guanine-2069 + S-Adenosyl-L-methionine → 23S-rRNA-N7-methylguanine-2069 + S-adenosyl-L-homocysteine | system | 2.1.1.264 | WP_008719421.1 | -
GLYCEROL-2-PHOSPHATASE-RXN: glycerol-2-phosphate phosphatase;glycerol-2-phosphatase | glycerol 2-phosphate + H2O → glycerol + phosphate | system | 3.1.3.19 | WP_040381842.1 | -
RXN0-6727: (S)-NADHX dehydratase | ADP + (S)-NADHX → AMP + NADH + H+ + phosphate | system | 4.2.1.136 | WP_040382410.1 | 21994945
RXN0-6708: isoguanine deaminase | isoguanine + H+ + H2O → ammonium + xanthine | system | - | WP_050927235.1 | -
RXN0-6382: inosine triphosphate pyrophosphatase | ITP + H2O → IMP + diphosphate + H+ | system | 3.6.1.66, 3.6.1.9 | WP_008719419.1 | -
RXN-15357: 20alpha-hydroxycortisol dehydrogenase | cortisol + NADH + H+ ⇌ 20alpha-hydroxycortisol + NAD+ | system | - | WP_025484701.1 | 23772041
RXN0-5462: GTPase;GTP triphosphatase;GTP phosphatase;GTP phosphohydrolase;GTPase, ribosome-stimulated | GTP + H2O → GDP + H+ + phosphate | system | 3.6.5.1, 3.6.5.2, 3.6.5.3, 3.6.5.4, 3.6.5.5, 3.6.5.6, 3.6.1.15 | WP_008716410.1 or WP_008716916.1 or WP_008718484.1 or WP_008719723.1 or WP_008722721.1 or WP_008724866.1 or WP_008725328.1 or WP_008725453.1 or WP_040381339.1 | -
RXN-15343: sucrose kinase | ATP + sucrose ⇌ ADP + sucrose 6G-phosphate + H+ | system | - | WP_008716974.1 or WP_008717784.1 | 21931163
RXN0-5410: L-glyceraldehyde 3-phosphate reductase | L-glyceraldehyde 3-phosphate + NADPH + H+ → sn-glycerol 3-phosphate + NADP+ | system | - | WP_008724432.1 | -
RXN-15313: N-acetyl-beta-neuraminate lyase | N-acetyl-beta-neuraminate → N-acetyl-beta-D-mannosamine + pyruvate | system | 4.1.3.3 | WP_008719521.1 | -
RXN0-5240: D-alanine transaminase | D-alanine + pyridoxal 5'-phosphate ⇌ pyridoxamine 5'-phosphate + pyruvate | system | - | WP_008719357.1 | -
RXN-12074: 4-hydroxy-4-methyl-2-oxoglutarate aldolase | (R)-4-hydroxy-4-methyl-2-oxoglutarate ⇌ 2 pyruvate | system | 4.1.3.17 | WP_008720387.1 or WP_008722209.1 | -
RXN0-5364: L-2-hydroxyglutarate oxidase | (S)-2-hydroxyglutarate + oxygen → 2-oxoglutarate + hydrogen peroxide | system | - | WP_008722739.1 or WP_040381186.1 or WP_040382243.1 | -
RXN-8642: oxalosuccinate decarboxylase;NADP-dependent isocitrate dehydrogenase | oxalosuccinate + H+ ⇌ 2-oxoglutarate + CO2 | system | - | WP_008716863.1 | -
RXN-18697: 2-oxoglutaryl-CoA-glutarate CoA-transferase | 2-oxoglutaryl-CoA + glutarate ⇌ 2-oxoglutarate + glutaryl-CoA | system | - | WP_008721344.1 | 28373563, 23893049
RXN0-5363: beta-galactosidase | alpha-lactose ⇌ allolactose | system | - | WP_008717561.1 | -
RXN0-5359: diguanylate cyclase | 2 GTP → cyclic di-3',5'-guanylate + 2 diphosphate | system | 2.7.7.65 | WP_008718349.1 or WP_040379501.1 or WP_040380818.1 | -
RXN0-4181: c-di-GMP phosphodiesterase;cyclic di-GMP phosphodiesterase | cyclic di-3',5'-guanylate + H2O → 5'-phosphoguanylyl(3'rarr5')guanosine + H+ | system | 3.1.4.52 | WP_008715996.1 or WP_008716243.1 or WP_008716661.1 or WP_008717057.1 or WP_008717060.1 or WP_008717700.1 or WP_008720225.1 or WP_008720229.1 or WP_008722248.1 or WP_008722406.1 or WP_008723094.1 or WP_008725126.1 or WP_008725571.1 or WP_008725656.1 or WP_008725739.1 or WP_025486091.1 or WP_040379541.1 or WP_040379628.1 or WP_040380947.1 or WP_040381496.1 or WP_040381931.1 or WP_050927216.1 or WP_050927225.1 or WP_050927289.1 or WP_083795222.1 or WP_083795226.1 | -
RXN0-5295: arbutin 6-phosphate glucohydrolase;arbutin-6-phosphate glucohydrolase | arbutin-6-phosphate + H2O → beta-D-glucose 6-phosphate + hydroquinone | system | 3.2.1.86 | WP_008716042.1 or WP_008716155.1 or WP_008716957.1 or WP_008717236.1 or WP_008717365.1 or WP_008721974.1 or WP_008722094.1 or WP_008722220.1 or WP_008722257.1 or WP_083795163.1 | -
RXN0-5285: L-idarate epimerase | L-idarate ⇌ D-glucarate | system | - | WP_008726458.1 | -
RXN0-5234: allothreonine acetaldehyde-lyase (glycine-forming) | ALLO-THR → acetaldehyde + glycine | system | - | WP_008719357.1 | -
1.4.99.5-RXN: glycine dehydrogenase (cyanide-forming) | 2 an oxidized electron carrier + glycine → CO2 + 2 A(H2) + hydrogen cyanide | system | 1.4.99.5 | WP_008722740.1 | -
HYDROXYLAMINE-REDUCTASE-RXN: hydroxylamine reductase | A(H2) + hydroxylamine + H+ → ammonium + an oxidized electron carrier + H2O | system | 1.7.99.1 | WP_040382417.1 | -
RXN0-6366: protein methylthiotransferase | A(H2) + Asp(-) + 2 S-Adenosyl-L-methionine + S-sulfanyl-[sulfur acceptor] → S-adenosyl-L-homocysteine + an oxidized electron carrier + 5'-deoxyadenosine + L-methionine + 2 H+ + 3-(methylsulfanyl)-L-aspartate residue + Unsulfurated-Sulfur-Acceptors | system | 2.8.4.4 | WP_008725480.1 | -
RXN-12587: S-sulfanyl-[cysteine desulfurase]:[acceptor protein cysteine] sulfurtransferase;[cysteine desulfurase]-S-sulfanylcysteine:[acceptor protein]-cysteine sulfurtransferase | C15812 + Unsulfurated-Sulfur-Acceptors ⇌ -Cys- + S-sulfanyl-[sulfur acceptor] | system | - | WP_008716914.1 or WP_008717863.1 | 12714048
RXN0-5063: isopentenyl-adenosine tRNA methylthiolase | 2-methylthio-N-dimethylallyladenosine37 in tRNA + A(H2) + 2 S-Adenosyl-L-methionine + S-sulfanyl-[sulfur acceptor] → S-adenosyl-L-homocysteine + an oxidized electron carrier + 5'-deoxyadenosine + 2-methylsulfanyl-N6-dimethylallyladenosine37 in tRNA + L-methionine + 2 H+ + Unsulfurated-Sulfur-Acceptors | system | 2.8.4.3 | WP_008718504.1 or WP_040382421.1 | -
RXN-12588: cysteine desulfurtrase;cysteine desulfurase;L-cysteine desulfurase | L-cysteine + Unsulfurated-Sulfur-Acceptors → L-alanine + S-sulfanyl-[sulfur acceptor] | system | 2.8.1.7 | WP_008716914.1 or WP_008717863.1 or WP_008718511.1 or WP_008722624.1 | -
RXN0-2101: selenate reductase | A(H2) + selenate → an oxidized electron carrier + selenite + H2O | system | 1.97.1.9 | WP_008723282.1 or WP_083795295.1 | -
RXN0-5209: Ap3A synthetase | ADP + ATP + H+ → bis(5'-adenosyl) triphosphate + diphosphate | system | - | WP_008716563.1 | -
RXN0-5208: Ap4A synthetase | 2 ATP + H+ → bis(5'-adenosyl) tetraphosphate + diphosphate | system | - | WP_008716563.1 | -
RXN0-5189: 3 methyl-adenine DNA glycosylase | DNA-3-methyladenines + H2O → 3-methyladenine + DNA with removed adenine mismatch leaving an AP site | system | 3.2.2.20 | WP_008716183.1 or WP_040379527.1 | -
GALACTOACETYLTRAN-RXN: galactoside O-acetyltransferase | acetyl-CoA + Beta-D-Galactosides → 6-Acetyl-Beta-D-Galactosides + coenzyme A | system | 2.3.1.18 | WP_008725009.1 or WP_150846486.1 | -
RXN0-5141: 4-nitrobenzaldehyde reductase | 4-nitrobenzaldehyde + NADPH + H+ → 4-nitrobenzyl alcohol + NADP+ | system | 1.1.1.91 | WP_008717455.1 or WP_008720263.1 or WP_040379351.1 or WP_083795176.1 | -
RXN0-5107: dTTP pyrophosphatase;dTTP pyrophosphohydrolase | dTTP + H2O → diphosphate + H+ + dTMP | system | 3.6.1.9 | WP_008717994.1 | -
RXN0-5052: aminopeptidase | Aminopeptidase-Substrates + H2O → Amino-Acids-20 + 2 H+ + C-terminal proteinogenic amino-acid residue | system | - | WP_008718887.1 or WP_008719761.1 | -
RXN0-5051: examinopeptidase | Exoaminopeptidase-Substrates + H2O → Amino-Acids-20 + 2 H+ + C-terminal proteinogenic amino-acid residue | system | - | WP_008723757.1 | -
RXN0-5040: p-aminobenzoylglutamate hydrolase;p-aminobenzoyl-glutamate hydrolase | N-(4-aminobenzoyl)-L-glutamate + H2O → L-glutamate + 4-aminobenzoate | system | - | WP_150846412.1 | -
RXN0-4401: NADH pyrophosphatase | NADH + H2O → AMP + reduced beta-nicotinamide D-ribonucleotide + 2 H+ | system | 3.6.1.22 | WP_008722987.1 | -
RXN0-382: 1-deoxy-D-xylulose kinase | ATP + 1-deoxy-D-xylulose → ADP + 1-deoxy-D-xylulose 5-phosphate + H+ | system | - | WP_008721069.1 or WP_083795196.1 or WP_083795256.1 | -
RXN-14992: protein-(glutamine-N5) methyltransferase | -Gln- + S-Adenosyl-L-methionine → S-adenosyl-L-homocysteine + H+ + N(5)-methyl-L-glutamine residue | system | 2.1.1.297 | WP_040380334.1 | -
RXN0-3241: isoaspartyl dipeptidase;isoaspartyl dipeptide hydrolase | CPD-12991 + H2O → Amino-Acids-20 + L-aspartate | system | 3.4.19.5 | WP_008723755.1 | 7876157, 4880759
6.1.1.23-RXN: aspartatemdashtRNAAsx ligase | ASX-tRNAs + ATP + L-aspartate → AMP + ASPARTYL-ASX-TRNAS + diphosphate | system | 6.1.1.23 | WP_040381219.1 | -
RXN0-3182: serine endoprotease | General-Protein-Substrates + H2O → 2 H+ + 2 C-terminal proteinogenic amino-acid residue | system | - | WP_040379354.1 | -
RXN0-313: fructose-6-phosphate aldolase | beta-D-fructofuranose 6-phosphate ⇌ dihydroxyacetone + D-glyceraldehyde 3-phosphate | system | - | WP_008719743.1 or WP_008721602.1 or WP_008723684.1 | -
RXN0-7169: dihydroxyacetone kinase | dihydroxyacetone + Hpr-pi-phospho-L-histidines → glycerone phosphate + PTSH-MONOMER | system | - | WP_008722746.1 or WP_025482661.1 | -
METHGLYSYN-RXN: methylglyoxal synthase | glycerone phosphate → methylglyoxal + phosphate | system | 4.2.3.3 | WP_007864855.1 or WP_008723942.1 | -
RXN0-5213: methylglyoxal reductase | methylglyoxal + NADH + H+ → acetol + NAD+ | system | - | WP_025485934.1 or WP_040381207.1 or WP_040381381.1 or WP_083795172.1 | -
DSERDEAM-RXN: D-serine ammonia-lyase | D-serine → ammonium + pyruvate | system | 4.3.1.18 | WP_008724226.1 | -
RXN0-2584: uracil-DNA glycosylase | 2'-deoxyuridine in DNA + H2O → DNA with removed adenine mismatch leaving an AP site + uracil | system | 3.2.2.27 | WP_008721596.1 | -
DNA-CYTOSINE-5--METHYLTRANSFERASE-RXN: DNA-cytosine methyltransferase;DNA (cytosine-5) methyltransferase | Cytidine-In-Single-Stranded-DNAs + S-Adenosyl-L-methionine → 5-Methylcytosine-DNA + S-adenosyl-L-homocysteine + H+ | system | 2.1.1.37 | WP_008718686.1 | -
RXN0-21: glutathione exporter | ATP + H2O → ADP + H+ + phosphate | system | - | WP_050927316.1 | -
RXN0-1603: xanthosine triphosphate pyrophosphatase | H2O + XTP → diphosphate + H+ + XMP | system | 3.6.1.66 | WP_008719419.1 | -
GMP-SYN-NH3-RXN: xanthosine-5'-phosphate:ammonia ligase (AMP-forming) | ammonium + ATP + XMP → AMP + GMP + diphosphate + 2 H+ | system | - | WP_008718741.1 or WP_008724182.1 | -
RXN0-1602: deoxyinosine triphosphate pyrophosphatase | dITP + H2O → dIMP + diphosphate + H+ | system | 3.6.1.66 | WP_008719419.1 | -
DIENOYLCOAREDUCT-RXN: 2,4-dienoyl-CoA reductase | NADPH + H+ + trans-Delta2, cis-Delta4-decadienoyl-CoA → NADP+ + (2E)-dec-2-enoyl-CoA | system | 1.3.1.34 | WP_040382107.1 or WP_040382368.1 | -
RXN-9951: NADP-dependent isocitrate dehydrogenase;oxalosuccinate reductase | NADP+ + D-threo-isocitrate ⇌ NADPH + oxalosuccinate + H+ | system | - | WP_008716863.1 | -
DGTPTRIPHYDRO-RXN: dGTP triphosphohydrolase | dGTP + H2O → 2'-deoxyguanosine + triphosphate + H+ | system | 3.1.5.1 | WP_008724280.1 | -
RXN-14615: ginsenoside Rh2 3-O-glucosidase | (20S)-ginsenoside Rh2 + H2O → (20S)-protopanaxadiol + D-Glucose | system | - | WP_040381163.1 | 11456082
GLUCOSE-1-DEHYDROGENASE-RXN: glucose dehydrogenase;glucose 1-dehydrogenase | D-Glucose + NAD(P)+ ⇌ D-glucono-1,5-lactone + NADH-P-OR-NOP + H+ | system | 1.1.1.47 | WP_150846415.1 | -
RXN-19387: glyoxal reductase | glyoxal + NADH-P-OR-NOP + H+ → glycolaldehyde + NAD(P)+ | system | 1.1.1.91 | WP_008717455.1 or WP_008720263.1 or WP_040379351.1 or WP_083795176.1 | -
RXN-14756: UDP-N-acetylgalactosamine 6-dehydrogenase | UDP-N-acetyl-alpha-D-galactosamine + 2 NAD(P)+ + H2O → UDP-N-acetyl-alpha-D-galactosaminouronate + 2 NADH-P-OR-NOP + 3 H+ | system | - | WP_008718936.1 | 10931835
TRANS-RXN-157: transport and phosphorylation of D-glucopyranose;transport and phosphorylation of D-glucose;D-glucopyranose PTS permease | D-Glucose + Hpr-pi-phospho-L-histidines → D-glucose-6-phosphate + -His- | system | 2.7.1.199 | WP_008716157.1 or WP_008716539.1 or WP_008716988.1 or WP_008717787.1 or WP_008717789.1 or WP_008721976.1 or WP_008722218.1 or WP_008723458.1 or WP_008723682.1 or WP_008724499.1 or WP_025484055.1 or WP_034576905.1 or WP_040380250.1 or WP_040380252.1 or WP_040380255.1 or WP_040381391.1 or WP_040382000.1 or WP_083795192.1 or WP_150846477.1 | -
RXN-14613: ginsenoside Rb3 3-O-glucosidase | ginsenoside Rb3 + H2O → ginsenoside C-Mx1 + D-Glucose | system | - | WP_040381163.1 | -
RXN-14614: ginsenoside C-Mx1 3-O-glucosidase | ginsenoside C-Mx1 + H2O → ginsenoside Mx + D-Glucose | system | - | WP_040381163.1 | -
RXN-14610: ginsenoside Rc 3-O-glucosidase | ginsenoside Rc + H2O → ginsenoside C-Mc1 + D-Glucose | system | - | WP_040381163.1 | -
RXN-14612: ginsenoside C-Mc1 3-O-glucosidase | ginsenoside C-Mc1 + H2O → ginsenoside Mc + D-Glucose | system | - | WP_040381163.1 | -
RXN-14608: ginsenoside Rb2 3-O-glucosidase;ginsenoside Rb2 3-glucosydase | ginsenoside Rb2 + H2O → ginsenoside C-O + D-Glucose | system | - | WP_040381163.1 | 22450790, 19818460
RXN-14609: ginsenoside C-O 3-glucosydase;ginsenoside C-O 3-O-glucosidase | ginsenoside C-O + H2O → ginsenoside C-Y + D-Glucose | system | - | WP_040381163.1 | 22450790, 19818460
RXN-14605: ginsenoside F2 3-O-glucosidase;ginsenoside F2 3-O-beta-glucosidase | ginsenoside F2 + H2O → ginsenoside C-K + D-Glucose | system | 3.2.1.193 | WP_040381163.1 | -
RXN-14602: protopanaxadiol-type ginsenoside 3-O-glucosidase;protopanaxadiol-type ginsenoside 3-glucosidase | 3GlcGlc-Protopanaxadiol-ginsenosides + 2 H2O → 2 D-Glucose + Protopanaxadiol-type-3OH-ginsenosides | system | 3.2.1.193, 3.2.1.191 | WP_040381163.1 | 19818460, 22450790
D--TARTRATE-DEHYDRATASE-RXN: D-tartrate dehydratase | D-tartrate ⇌ oxaloacetate + H2O | system | 4.2.1.81 | WP_040381899.1 | -
RXN-14461: flavin transferase | FAD + -Thr- → AMP + Protein-flavinated-threonines | system | 2.7.1.180 | WP_040381664.1 | 23558683
RXN-9781: 5-monosubstituted-hydantoin racemase | D-5-Monosubstituted-Hydantoins ⇌ L-5-Monosubstituted-Hydantoins | system | 5.1.99.5 | WP_050927242.1 | -
RXN-14368: D-fructuronate reductase | (2S,3S,4S)-2,3,4,6-tetrahydroxy-5-oxohexanoate + NADPH + H+ → D-mannonate + NADP+ | system | - | WP_008719627.1 | 22925190
RXN-14136: glycerophosphoserine phosphodiesterase | glycerophosphoserine + H2O → sn-glycerol 3-phosphate + H+ + L-serine | system | 3.1.4.46 | WP_008720402.1 | 18083802
4.3.1.17-RXN: L-serine dehydratase;L-serine ammonia-lyase;serine deaminase;L-serine deaminase | L-serine → ammonium + pyruvate | system | 4.3.1.17 | WP_008723981.1 | -
TRYPSYN-RXN: tryptophan synthase | (1S,2R)-1-C-(indol-3-yl)glycerol 3-phosphate + L-serine → D-glyceraldehyde 3-phosphate + L-tryptophan + H2O | system | 4.2.1.20 | WP_008716869.1 or WP_008720347.1 | -
RXN-9615: ammonium transporter | → | several | - | WP_040382505.1 | -
RXN-14089: beta-L-arabinofuranosidase | beta-L-arabinofuranosyl-(1rarr2)-beta-L-arabinofuranose + H2O → 2 beta-L-arabinofuranose | system | 3.2.1.185 | WP_008723166.1 or WP_008724863.1 | 21914802
CARBAMATE-KINASE-RXN: carbamate kinase | ammonium + ATP + hydrogencarbonate ⇌ ADP + carbamoyl phosphate + H+ + H2O | system | 2.7.2.2 | WP_008722922.1 | 16590733, 11078889
RXN-14074: AMP kinase (GTP) | AMP + GTP → ADP + GDP | system | 2.7.4.4 | WP_008726443.1 | 8650159
RXN-14073: glycerophosphoglycerol phosphodiesterase | glycerophosphoglycerol + H2O → glycerol + sn-glycerol 3-phosphate + H+ | system | 3.1.4.46 | WP_008720402.1 | 18083802
BETA-LACTAMASE-RXN: carbapenemase;beta-lactamase;PSE-4 beta-lactamase;penicillinase | Beta-Lactams + H2O → CPD-8550 + H+ | system | 3.5.2.6 | WP_008725939.1 | -
ATPASE-RXN: ATPase;ATP phosphatase;ATP triphosphatase | ATP + H2O → ADP + H+ + phosphate | system | 3.6.1.15, 3.6.1.3 | WP_050927208.1 | -
RXN-13854: nitrite reductase - NADH dependent | 3 NADH + nitrite + 5 H+ → ammonium + 3 NAD+ + 2 H2O | system | 1.7.1.15 | WP_008717595.1 or WP_040382542.1 | 4147887, 7030314, 6297458, 1435259
RXN-9297: N-acetylhexosamine kinase | ATP + N-acetyl-D-hexosamines ⇌ ADP + N-acetyl-a-D-hexosamine-1-phosphates + H+ | system | 2.7.1.162 | WP_040382024.1 | -
ALCOHOL-DEHYDROG-GENERIC-RXN: alcohol dehydrogenase | NAD+ + Primary-Alcohols ⇌ Aldehydes + NADH + H+ | system | 1.1.1.1 | WP_008717092.1 or WP_008717113.1 | -
6-PHOSPHO-BETA-GLUCOSIDASE-RXN: 6-phospho-beta-D-glucosyl-(1,4)-D-glucose glucohydrolase;6-phospho-beta-D-glucosyl-(1-4)-D-glucose glucohydrolase | 4-O-(6-O-phosphonato-beta-D-glucopyranosyl)-D-glucopyranose + H2O → D-glucose-6-phosphate + D-Glucose | system | 3.2.1.86 | WP_008716957.1 or WP_008717227.1 or WP_008717306.1 or WP_008718544.1 or WP_008720155.1 or WP_008721974.1 or WP_008722220.1 | -
RXN-13142: NADPHX epimerase | (R)-NADPHX → (S)-NADPHX | system | 5.1.99.6 | WP_040382410.1 | 21994945
RXN-13141: (S)-NADPHX dehydratase | ADP + (S)-NADPHX → AMP + NADPH + H+ + phosphate | system | 4.2.1.136 | WP_040382410.1 | 21994945
TDCEACT-RXN: pyruvate formate lyase activating enzyme;Pfl-activating enzyme | -Gly- + Reduced-flavodoxins + S-Adenosyl-L-methionine → 5'-deoxyadenosine + FMNH + -Gly(.)- + L-methionine + H+ | system | 1.97.1.4 | WP_040380410.1 | -
5-NUCLEOTID-RXN: UMP phosphatase;5'-nucleotidase;ribonucleoside monophosphate phosphohydrolase;nucleoside 5'-monophosphate phosphatase;5'-ribonucleotidase;pyrimidine nucleotidase | Ribonucleoside-Monophosphates + H2O → phosphate + Ribonucleosides | system | 3.1.3.5 | WP_008723883.1 | -
4.3.1.15-RXN: 2,3-diaminopropionate ammonia-lyase | 2-amino-3-ammoniopropanoate + H2O → 2 ammonium + pyruvate | system | 4.3.1.15 | WP_008717682.1 or WP_008717909.1 or WP_008724549.1 | -
4.2.99.18-RXN: DNA-AP site lyase | DNA containing an apurinic/apyrimidinic site → 3-terminal-unsaturated-sugars + 5-Phospho-terminated-DNAs + H+ | system | 4.2.99.18 | WP_008721060.1 or WP_040382837.1 | -
DNA-LIGASE-NAD+-RXN: DNA ligase | 3-Hydroxy-Terminated-DNAs + 5-Phospho-terminated-DNAs + NAD+ → AMP + DNA-N + beta-nicotinamide D-ribonucleotide + H+ | system | 6.5.1.6, 6.5.1.2 | WP_008726040.1 | -
RXN-8668: protein-methionine-S-oxide reductase | (2S)-2-amino-4-[(S)-methylsulfinyl]butanoic acid residue + Red-Thioredoxin → Ox-Thioredoxin + Protein-L-methionine + H2O | system | 1.8.4.11 | WP_008725591.1 | -
3.4.11.18-RXN: methionine aminopeptidase | Protein-With-N-Terminal-Met + H2O → L-methionine + N-Terminal amino acid | system | 3.4.11.18 | WP_008717648.1 or WP_008726444.1 | -
RXN-13138: putidaredoxin-NAD+ reductase | NADH + 2 Oxidized-Putidaredoxins → NAD+ + H+ + 2 Reduced-Putidaredoxins | system | 1.18.1.5 | WP_008726587.1 | -
3.5.1.88-RXN: peptide deformylase | (2S)-2-(formylamino)-4-(methylthio)butanoyl + H2O → formate + (2S)-2-ammonio-4-(methylsulfanyl)butanoyl | system | 3.5.1.88 | WP_008716423.1 or WP_008716522.1 | -
RXN-12673: perakine reductase | perakine + NADPH + H+ → raucaffrinoline + NADP+ | system | 1.1.1.317 | WP_008717341.1 | -
RXN-18471: 3-oxomeromycolyl-[acp] reductase | 3-Oxoacyl-[acyl-carrier protein] + NADPH + H+ → (R)-3-Hydroxyacyl-[acyl-carrier protein] + NADP+ | system | - | WP_150846493.1 | -
3.4.17.8-RXN: muramoylpentapeptide carboxypeptidase;muramoyl pentapeptide carboxypeptidase | UDP-N-acetyl-alpha-D-muramoyl-L-alanyl-gamma-D-glutamyl-meso-2,6-diaminopimeloyl-D-alanyl-D-alanine + H2O → D-alanine + UDP-N-acetylmuramoyl-L-alanyl-gamma-D-glutamyl-meso-2,6-diaminopimeloyl-D-alanine | system | 3.4.17.8, 3.4.16.4 | WP_040380479.1 or WP_040381322.1 or WP_040381364.1 or WP_150846398.1 | -
RXN-19256: D-alanyl-D-alanine carboxypeptidase | N-acetyl-muramoyl-(L-alanyl-gamma-D-glutamyl-L-lysyl-D-alanyl-D-alanine) + H2O ⇌ N-acetyl-muramoyl-(L-alanyl-gamma-D-glutamyl-L-lysyl-D-alanine) + D-alanine | system | 3.4.16.4 | WP_040380479.1 or WP_040381322.1 or WP_040381364.1 or WP_150846398.1 | -
RXN-19253: D-alanyl-D-alanine carboxypeptidase | L-alanyl-gamma-D-glutamyl-L-lysyl-D-alanyl-D-alanine + H2O ⇌ L-alanyl-gamma-D-glutamyl-L-lysyl-D-alanine + D-alanine | system | 3.4.16.4 | WP_008725939.1 | -
RXN-19249: D-alanyl-D-alanine carboxypeptidase | Nalpha,Nepsilon-diacetyl-lysyl-D-alanyl-D-alanine + H2O ⇌ Nalpha,Nepsilon-diacetyl-lysyl-D-alanine + D-alanine + H+ | system | 3.4.16.4 | WP_008725939.1 or WP_040380479.1 or WP_040381322.1 or WP_040381364.1 or WP_150846398.1 | -
3.4.11.4-RXN: tripeptide aminopeptidase | L-amino acid tripeptide zwitterion + H2O → Amino-Acids-20 + DIPEPTIDES | system | 3.4.11.4 | WP_008724470.1 | -
3.4.13.19-RXN: Dipeptidase 1;dehydropeptidase;Dipeptidase 2 | DIPEPTIDES + H2O → 2 Amino-Acids-20 | system | 3.4.13.19 | WP_008716483.1 | -
RXN0-1141: lipoate-apo-GcvH protein ligase;lipoate:protein ligase | ATP + Gcv-H + (R)-lipoate → AMP + diphosphate + PROTEIN-LIPOYLLYSINE + H+ | system | 6.3.1.20 | WP_040381997.1 | -
CHER-RXN: chemotaxis protein methyltransferase | Glu(-) + S-Adenosyl-L-methionine → S-adenosyl-L-homocysteine + L-glutamate O(5)-methyl ester residue | system | 2.1.1.80 | WP_008718836.1 | -
3.2.1.52-RXN: beta-N-acetylhexosaminidase;beta-N-acetylglucosaminidase;N-acetyl-beta-D-galactosaminidase | N-Acetyl-beta-D-Hexosaminides + H2O → Alcohols + N-acetyl-beta-D-hexosamines | system | 3.2.1.52 | WP_040380544.1 | -
3.2.1.24-RXN: alpha mannosidase | Alpha-D-Mannosides + H2O → alpha-D-mannopyranose + Alcohol | system | 3.2.1.24 | WP_008719029.1 | -
RXN0-5468: peroxiredoxin;lipid hydroperoxide peroxidase;thiol peroxidase | Alkyl-Hydro-Peroxides + Red-Thioredoxin → Alcohols + Ox-Thioredoxin + H2O | system | 1.11.1.15 | WP_008721642.1 | 12033427
1.8.4.13-RXN: methionine-S-sulfoxide reductase;methionine sulfoxide reductase | L-methionine-(S)-S-oxide + Red-Thioredoxin → L-methionine + Ox-Thioredoxin + H2O | system | 1.8.4.13 | WP_008725591.1 | -
3.1.6.12-RXN: N-acetylgalactosamine-4-sulfatase | CHONDROITIN-4-SULFATE + H2O → Chondroitin-N-acetyl-galactosamines + H+ + sulfate | system | 3.1.6.12 | WP_083795267.1 | -
RXN-12088: alpha-galactosidase | Alpha-D-Galactosides + H2O → alpha-D-galactopyranose + Non-Galactosylated-Galactose-Acceptors | system | 3.2.1.22 | WP_008716974.1 or WP_008717784.1 | -
RXN1G-157: 3-oxo-behenoyl-[acp] reductase;3-oxoacyl-[acyl-carrier-protein] reductase | 3-oxo-behenoyl-ACPs + NADPH + H+ → NADP+ + R-3-hydroxybehenoyl-ACPs | system | 1.1.1.100 | WP_150846493.1 | -
RXN0-7192: biotin-ATP ligase | ATP + biotin + H+ → biotinyl-5'-adenylate + diphosphate | system | 6.3.4.15 | WP_008722805.1 | -
2.7.8.6-RXN: undecaprenyl-phosphate galactose phosphotransferase | UDP-alpha-D-galactose + di-trans,octa-cis-undecaprenyl phosphate ⇌ alpha-D-galactosyl-diphosphoundecaprenol + UMP | system | 2.7.8.6 | WP_008718907.1 or WP_008721488.1 or WP_040380025.1 | -
RXN-11839: tRNA pseudouridine55 synthase | a tRNA uridine55 → a pseudouridine55 in tRNA | system | 5.4.99.25 | WP_008723025.1 | -
RXN-11838: 23S rRNA pseudouridine955/2504/2580 synthase | 23S-rRNA-uridine955-2504-2580 → 23S-rRNA-pseudouridine955-2504-2580 | system | 5.4.99.24 | WP_008725537.1 | -
RXN-11837: 23S rRNA pseudouridine1911/1915/1917 synthase | 23S-rRNA-uridine1911-1915-1917 → 23S-rRNA-pseudouridine1911-1915-1917 | system | 5.4.99.23 | WP_008724954.1 or WP_040382494.1 | -
RXN-11835: 23S rRNA pseudouridine2604 synthase | 23S-rRNA-uridine2604 → 23S-rRNA-pseudouridine2604 | system | 5.4.99.21 | WP_050927389.1 | -
RXN-11833: 16S rRNA pseudouridine516 synthase | 16S-rRNA-uridine516 → 16S-rRNA-pseudouridine516 | system | 5.4.99.19 | WP_040382435.1 | -
2.7.10.1-RXN: tyrosine kinase;tyrosine-protein kinase;protein-tyrosine kinase | ATP + Protein-Tyrosines → ADP + H+ + L-tyrosine-phosphate residue | system | 2.7.10.2, 2.7.12.1, 2.7.10.1 | WP_008721482.1 or WP_040380028.1 | -
RXN-5041: dipicolinate synthase | (S)-2,3-dihydrodipicolinate + NAD+ → dipicolinate + NADH + H+ | system | - | WP_008717889.1 | -
2.3.1.164-RXN: isopenicillin N acyltransferase | phenylacetyl-CoA + isopenicillin N + H2O → coenzyme A + L-2-aminoadipate + penicillin G + H+ | system | 2.3.1.164 | WP_040381196.1 | -
RXN-12472: tRNA (adenine22-N1)-methyltransferase | S-Adenosyl-L-methionine + an adenine22 in tRNA → S-adenosyl-L-homocysteine + H+ + N1-methyladenine22 in tRNA | system | 2.1.1.217 | WP_083795154.1 | -
RXN-11860: tRNA (cytidine-2'-O)-ribose methyltransferase | Cytidine-34-tRNAs + S-Adenosyl-L-methionine → 2-O-Methylcytidine-34-tRNAs + S-adenosyl-L-homocysteine + H+ | system | 2.1.1.207 | WP_008726191.1 | -
AMINOCYL-TRNA-HYDROLASE-RXN: peptidyl-tRNA hydrolase | N-Substituted-Aminoacyl-tRNA + H2O → N-Substituted-Amino-Acids + H+ + an uncharged tRNA | system | 3.1.1.29 | WP_008720619.1 | -
TRNA-PSEUDOURIDINE-SYNTHASE-I-RXN: tRNA pseudouridine38-40 synthase | a tRNA uridine38-40 → a pseudouridine38-40 in tRNA | system | 5.4.99.12 | WP_008726118.1 or WP_008726466.1 | -
RXN0-1281: tRNA-dihydrouridine synthase;tRNA-dihydrouridine16 synthase | NADPH + H+ + a tRNA containing uridine → NADP+ + a tRNA containing 5,6-dihydrouridine | system | - | WP_008716566.1 | 11983710
RXN-11865: tRNA (5-carboxymethylaminomethyluridine)-ribose methyltransferase | 5-carbo-me-ami-me-ur-34-tRNALeu + S-Adenosyl-L-methionine → 5-CarboxyMeAmMe-2-O-MeU34-tRNALeu + S-adenosyl-L-homocysteine + H+ | system | 2.1.1.207 | WP_008726191.1 | -
TRANS-RXN0-479: selenite ABC transporter;selenite  ABC transporter | ATP + H2O → ADP + H+ + phosphate | system | - | WP_008723531.1 | -
RXN-15041: D-aminoacyl-tRNA deacylase | D-aminoacyl-tRNAs + H2O → D-Amino-Acids + H+ + an uncharged tRNA | system | 3.1.1.96 | WP_008723850.1 | -
ABC-70-RXN: sulfate  ABC transporter;sulfate ABC transporter | ATP + H2O → ADP + H+ + phosphate | system | - | WP_008723531.1 | -
TRANS-RXN0-460: diffusion of urea | ⇌ | several | - | WP_008722738.1 | -
ABC-27-RXN: transport of phosphate | ATP + H2O → ADP + H+ + phosphate | system | 7.3.2.1 | WP_008723660.1 or WP_008723664.1 or WP_025484422.1 | -
TRANS-RXN0-268: Transport of L-Ala-D-Glu-meso-A2pm | ATP + H2O → ADP + H+ + phosphate | system | - | WP_008717762.1 or WP_025484049.1 or WP_025484077.1 or WP_025486509.1 or WP_025486510.1 or WP_025486825.1 or WP_040380144.1 or WP_085952085.1 or WP_085952092.1 | -
RXN-19779: Na+ ABC efflux transporter | ATP + H2O → ADP + H+ + phosphate | system | 7.2.2.4 | WP_008721726.1 or WP_008722196.1 | -
TRNA-S-TRANSFERASE-RXN: tRNA cytosine32 2-sulfurtransferase | ATP + 16S rRNA cytosine + C15812 + H+ + 2 Reduced-ferredoxins → 2-Thiocytosine-32-In-tRNAs + AMP + -Cys- + 2 Oxidized-ferredoxins + diphosphate | system | - | WP_008724421.1 or WP_008725844.1 | -
METHIONYL-TRNA-FORMYLTRANSFERASE-RXN: 10-formyltetrahydrofolate:L-methionyl-tRNAfMet N-formyltransferase | FORMYL-THF-GLU-N + L-methionyl-tRNA(fMet) → N-formyl-L-methionyl-tRNA(fMet) + H+ + H4PteGlun | system | 2.1.2.9 | WP_040379405.1 | -
TRANS-RXN-299: fumarate:H+ symporter | ⇌ | several | - | WP_040379995.1 | -
RXN-19922: S-adenosyl-L-methionine:glutathione methyltransferase | glutathione + S-Adenosyl-L-methionine → S-adenosyl-L-homocysteine + H+ + S-methylglutathione | system | - | WP_008718836.1 | -
RXN0-11: transport of glutathione | ATP + H2O → ADP + H+ + phosphate | system | - | WP_008717175.1 or WP_008717928.1 or WP_008719388.1 or WP_008719390.1 or WP_008720014.1 or WP_008720017.1 or WP_008720958.1 or WP_008722436.1 or WP_008723747.1 or WP_008723764.1 or WP_008723769.1 or WP_008724478.1 or WP_008724540.1 or WP_008724542.1 or WP_025484379.1 or WP_025485401.1 or WP_025486507.1 or WP_050927368.1 or WP_120056468.1 or WP_150846413.1 | -
TRANS-RXN-167: N-acetyl-D-galactosamine PTS;N-acetylglucosamine PTS permease;N-acetyl-D-glucosamine PTS permease | Hpr-pi-phospho-L-histidines + N-Acetyl-D-glucosamine → -His- + N-Acetyl-D-glucosamine 6-phosphate | system | 2.7.1.193 | WP_008716535.1 or WP_008717787.1 or WP_008717789.1 or WP_008721156.1 or WP_008722957.1 or WP_008722960.1 or WP_008723458.1 or WP_008723682.1 or WP_008724499.1 or WP_025484055.1 or WP_034576905.1 or WP_040380250.1 or WP_040380252.1 or WP_040380255.1 or WP_040382000.1 | 17933912, 8969209
RXN-11302: murein transpeptidase;peptidoglycan DD transpeptidase | 2 a peptidoglycan dimer (meso-diaminopimelate containing) → a peptidoglycan with D,D cross-links (meso-diaminopimelate containing) + D-alanine | system | 3.4.16.4 | WP_008724819.1 | 11555614
TRANS-RXN-121: transport of succinate;succinate:H+ symporter;succinate transporter | ⇌ | several | - | WP_008721111.1 or WP_008726576.1 or WP_040380548.1 | -
RXN-19881: dTTP-N-acetylglucosamine diphosphorylase | N-acetyl-alpha-D-glucosamine 1-phosphate + H+ + dTTP → dTDP-N-acetyl-alpha-D-glucosamine + diphosphate | system | - | WP_008716159.1 | -
TRANS-RXN-106: succinate:fumarate antiporter;fumarate:succinate antiporter | ⇌ | several | - | WP_040379995.1 | -
RXN-11290: peptidoglycan-N-acetylglucosamine deacetylase | Peptidoglycans + H2O → acetate + Deacetylated-Peptidoglycan | system | 3.5.1.104 | WP_008720061.1 or WP_008721182.1 | -
RXN0-1081: tRNA adenosine34 deaminase | H+ + H2O + [tRNAArg2]-adenosine34 → ammonium + Hypoxanthine-37-In-tRNA-Alanines | system | - | WP_034577227.1 | -
ABC-63-RXN: Zn2+ ABC transporter | ATP + H2O → ADP + H+ + phosphate | system | - | WP_008716817.1 | -
TRANS-RXN0-454: Autoinducer-2 ABC transporter | ATP + H2O → ADP + H+ + phosphate | system | - | WP_008719212.1 or WP_008719214.1 or WP_025485913.1 or WP_025485914.1 | -
ABC-24-RXN: putrescine/spermidine ABC transporter | ATP + H2O → ADP + H+ + phosphate | system | - | WP_008716470.1 or WP_008721825.1 or WP_008722517.1 or WP_008723142.1 or WP_008723786.1 or WP_008723792.1 or WP_008724383.1 or WP_008726634.1 or WP_025484362.1 or WP_025484612.1 | -
RXN-11593: 16S rRNA m5C1407 methyltransferase | 16S-rRNA-cytosine1407 + S-Adenosyl-L-methionine → 16S-rRNA-5-O-methylcytosine1407 + S-adenosyl-L-homocysteine + H+ | system | 2.1.1.178 | WP_008724952.1 or WP_008725528.1 | -
RXN-19814: cyclic-di-AMP phosphodiesterase | cyclic di-3',5'-adenylate + H2O → 5'-O-phosphonoadenylyl-(3'rarr5')-adenosine + H+ | system | - | WP_008720772.1 | -
RXN-19815: pApA hydrolase | 5'-O-phosphonoadenylyl-(3'rarr5')-adenosine + H2O → 2 AMP + H+ | system | - | WP_008723023.1 | -
RXN-19813: oleate kinase | ATP + oleate → ADP + oleoyl phosphate | system | - | WP_008722682.1 or WP_008725501.1 | -
RXN-19807: fatty acid kinase | ATP + Fatty-Acids → ADP + Acyl-Phosphates | system | - | WP_008725501.1 | -
RXN-19806: levodione reductase | levodione + NADH + H+ → (4R,6R)-actinol + NAD+ | system | - | WP_008720703.1 | -
RXN-11637: 16S rRNA 2'-O-ribose C1402 methyltransferase | 16S rRNA cytosine + S-Adenosyl-L-methionine → 16S-rRNA-2-O-methylcytidine1402 + S-adenosyl-L-homocysteine + H+ | system | 2.1.1.198 | WP_008726627.1 | -
RXN0-7007: tRNA m2A37 methyltransferase | 2 Reduced-2Fe-2S-Ferredoxins + 2 S-Adenosyl-L-methionine + 16S -rRNA adenine → S-adenosyl-L-homocysteine + 5'-deoxyadenosine + L-methionine + 2 Oxidized-2Fe-2S-Ferredoxins + 2-O-methyladenosine1067 in 23S rRNA | system | - | WP_008716416.1 | -
RXN-11633: 16S rRNA m62A1518,m62A1519 dimethyltransferase | 16S-rRNA-adenine1518-adenine1519 + 4 S-Adenosyl-L-methionine → 16S-rRNA-N6-dimethyladenine1518-1519 + 4 S-adenosyl-L-homocysteine + 4 H+ | system | 2.1.1.182 | WP_008720447.1 | -